Beta oxidation of unsaturated fatty acids (n-7) (mitochondrial) in an organism that the file does not name
Subsystem of ecMouseGEM (ecModels, model), a genome-scale metabolic model of an organism that the file does not name. It holds 40 reactions and 14 genes.

- (13Z)-eicosenoyl-CoA + FAD → pmet_MA-R03240 in the mitochondria. (arm), encoded by Acad9 or Acadl or Acadm or Acadvl.
- 6.825e-06 prot_Q8JZN5 [cytosol] + pmet_MA-R03240 [mitochondria] → FADH2 [mitochondria] + trans,cis-2,13-eicosadienoyl-CoA [mitochondria]. (No1), encoded by Acad9.
- H2O [mitochondria] + trans,cis-2,13-eicosadienoyl-CoA [mitochondria] + 4.9017e-08 prot_Q8BH95 [cytosol] + 4.9017e-08 prot_Q8BMS1 [cytosol] + 4.9017e-08 prot_Q9DBM2 [cytosol] → 3(S)-hydroxy-13-cis-eicosenoyl-CoA [mitochondria]. (No1), encoded by Echs1 and Ehhadh and Hadha.
- 3(S)-hydroxy-13-cis-eicosenoyl-CoA [mitochondria] + NAD+ [mitochondria] + 1.5288e-07 prot_Q8BMS1 [cytosol] + 1.5288e-07 prot_O08756 [cytosol] + 1.5288e-07 prot_Q61425 [cytosol] → 3-oxo-13-cis-eicosenoyl-CoA [mitochondria] + H+ [mitochondria] + NADH [mitochondria]. (No1), encoded by Hadh and Hadha and Hsd17b10.
- 3-oxo-13-cis-eicosenoyl-CoA [mitochondria] + CoA [mitochondria] + 1.8769e-05 prot_Q8BMS1 [cytosol] + 1.8769e-05 prot_Q8BWT1 [cytosol] + 1.8769e-05 prot_Q99JY0 [cytosol] → acetyl-CoA [mitochondria] + cis-vaccenoyl-CoA [mitochondria]. (No1), encoded by Acaa2 and Hadha and Hadhb.
- cis-vaccenoyl-CoA + FAD → pmet_MA-R03244 in the mitochondria. (arm), encoded by Acad9 or Acadl or Acadm or Acadvl.
- 6.825e-06 prot_Q8JZN5 [cytosol] + pmet_MA-R03244 [mitochondria] → FADH2 [mitochondria] + trans,cis-octadeca-2,11-dienoyl-CoA [mitochondria]. (No1), encoded by Acad9.
- H2O [mitochondria] + trans,cis-octadeca-2,11-dienoyl-CoA [mitochondria] + 4.9017e-08 prot_Q8BH95 [cytosol] + 4.9017e-08 prot_Q8BMS1 [cytosol] + 4.9017e-08 prot_Q9DBM2 [cytosol] → (S)-3-hydroxy-11-cis-octadecenoyl-CoA [mitochondria]. (No1), encoded by Echs1 and Ehhadh and Hadha.
- (S)-3-hydroxy-11-cis-octadecenoyl-CoA [mitochondria] + NAD+ [mitochondria] + 1.5288e-07 prot_Q8BMS1 [cytosol] + 1.5288e-07 prot_O08756 [cytosol] + 1.5288e-07 prot_Q61425 [cytosol] → 3-oxo-11-cis-octadecenoyl-CoA [mitochondria] + H+ [mitochondria] + NADH [mitochondria]. (No1), encoded by Hadh and Hadha and Hsd17b10.
- 3-oxo-11-cis-octadecenoyl-CoA [mitochondria] + CoA [mitochondria] + 1.8769e-05 prot_Q8BMS1 [cytosol] + 1.8769e-05 prot_Q8BWT1 [cytosol] + 1.8769e-05 prot_Q99JY0 [cytosol] → acetyl-CoA [mitochondria] + palmitoleoyl-CoA [mitochondria]. (No1), encoded by Acaa2 and Hadha and Hadhb.
- FAD + palmitoleoyl-CoA → pmet_MA-R03250 in the mitochondria. (arm), encoded by Acad9 or Acadl or Acadm or Acadvl.
- 6.825e-06 prot_Q8JZN5 [cytosol] + pmet_MA-R03250 [mitochondria] → FADH2 [mitochondria] + trans,cis-hexadeca-2,9-dienoyl-CoA [mitochondria]. (No1), encoded by Acad9.
- H2O [mitochondria] + trans,cis-hexadeca-2,9-dienoyl-CoA [mitochondria] + 4.9017e-08 prot_Q8BH95 [cytosol] + 4.9017e-08 prot_Q8BMS1 [cytosol] + 4.9017e-08 prot_Q9DBM2 [cytosol] → (S)-3-hydroxypalmitoleoyl-CoA [mitochondria]. (No1), encoded by Echs1 and Ehhadh and Hadha.
- (S)-3-hydroxypalmitoleoyl-CoA [mitochondria] + NAD+ [mitochondria] + 1.5288e-07 prot_Q8BMS1 [cytosol] + 1.5288e-07 prot_O08756 [cytosol] + 1.5288e-07 prot_Q61425 [cytosol] → 3-oxopalmitoleoyl-CoA [mitochondria] + H+ [mitochondria] + NADH [mitochondria]. (No1), encoded by Hadh and Hadha and Hsd17b10.
- 3-oxopalmitoleoyl-CoA [mitochondria] + CoA [mitochondria] + 1.8769e-05 prot_Q8BMS1 [cytosol] + 1.8769e-05 prot_Q8BWT1 [cytosol] + 1.8769e-05 prot_Q99JY0 [cytosol] → (7Z)-tetradecenoyl-CoA [mitochondria] + acetyl-CoA [mitochondria]. (No1), encoded by Acaa2 and Hadha and Hadhb.
- (7Z)-tetradecenoyl-CoA + FAD → pmet_MA-R03258 in the mitochondria. (arm), encoded by Acad9 or Acadl or Acadm or Acadvl.
- 6.825e-06 prot_Q8JZN5 [cytosol] + pmet_MA-R03258 [mitochondria] → FADH2 [mitochondria] + trans,cis-myristo-2,7-dienoyl-CoA [mitochondria]. (No1), encoded by Acad9.
- H2O [mitochondria] + trans,cis-myristo-2,7-dienoyl-CoA [mitochondria] + 4.9017e-08 prot_Q8BH95 [cytosol] + 4.9017e-08 prot_Q8BMS1 [cytosol] + 4.9017e-08 prot_Q9DBM2 [cytosol] → cis-(3S)-hydroxytetradec-7-enoyl-CoA [mitochondria]. (No1), encoded by Echs1 and Ehhadh and Hadha.
- cis-(3S)-hydroxytetradec-7-enoyl-CoA [mitochondria] + NAD+ [mitochondria] + 1.5288e-07 prot_Q8BMS1 [cytosol] + 1.5288e-07 prot_O08756 [cytosol] + 1.5288e-07 prot_Q61425 [cytosol] → 3-oxomyrist-7-enoyl-CoA [mitochondria] + H+ [mitochondria] + NADH [mitochondria]. (No1), encoded by Hadh and Hadha and Hsd17b10.
- 3-oxomyrist-7-enoyl-CoA [mitochondria] + CoA [mitochondria] + 1.8769e-05 prot_Q8BMS1 [cytosol] + 1.8769e-05 prot_Q8BWT1 [cytosol] + 1.8769e-05 prot_Q99JY0 [cytosol] → (5Z)-dodecenoyl-CoA [mitochondria] + acetyl-CoA [mitochondria]. (No1), encoded by Acaa2 and Hadha and Hadhb.
- (5Z)-dodecenoyl-CoA → pmet_MA-R03272_REV in the mitochondria. (reversible) (arm), encoded by Ech1 or Eci1 or Eci2.
- 5.6805e-08 prot_O35459 [cytosol] + pmet_MA-R03272_REV [mitochondria] → (2E)-dodecenoyl-CoA [mitochondria]. (reversible) (No1), encoded by Ech1.
- (2E)-dodecenoyl-CoA → pmet_MA-R03272 in the mitochondria. (arm), encoded by Ech1 or Eci1 or Eci2.
- 5.6805e-08 prot_O35459 [cytosol] + pmet_MA-R03272 [mitochondria] → (5Z)-dodecenoyl-CoA [mitochondria]. (No1), encoded by Ech1.
- 5.144e-07 prot_P42125 [cytosol] + pmet_MA-R03272 [mitochondria] → (5Z)-dodecenoyl-CoA [mitochondria]. (No2), encoded by Eci1.
- 5.144e-07 prot_Q9WUR2 [cytosol] + pmet_MA-R03272 [mitochondria] → (5Z)-dodecenoyl-CoA [mitochondria]. (No3), encoded by Eci2.
- 5.144e-07 prot_P42125 [cytosol] + pmet_MA-R03272_REV [mitochondria] → (2E)-dodecenoyl-CoA [mitochondria]. (reversible) (No2), encoded by Eci1.
- 5.144e-07 prot_Q9WUR2 [cytosol] + pmet_MA-R03272_REV [mitochondria] → (2E)-dodecenoyl-CoA [mitochondria]. (reversible) (No3), encoded by Eci2.
- 5.144e-05 prot_P51174 [cytosol] + pmet_MA-R03258 [mitochondria] → FADH2 [mitochondria] + trans,cis-myristo-2,7-dienoyl-CoA [mitochondria]. (No2), encoded by Acadl.
- 7.7809e-06 prot_P45952 [cytosol] + pmet_MA-R03258 [mitochondria] → FADH2 [mitochondria] + trans,cis-myristo-2,7-dienoyl-CoA [mitochondria]. (No3), encoded by Acadm.
- 6.825e-06 prot_P50544 [cytosol] + pmet_MA-R03258 [mitochondria] → FADH2 [mitochondria] + trans,cis-myristo-2,7-dienoyl-CoA [mitochondria]. (No4), encoded by Acadvl.
- 5.144e-05 prot_P51174 [cytosol] + pmet_MA-R03250 [mitochondria] → FADH2 [mitochondria] + trans,cis-hexadeca-2,9-dienoyl-CoA [mitochondria]. (No2), encoded by Acadl.
- 7.7809e-06 prot_P45952 [cytosol] + pmet_MA-R03250 [mitochondria] → FADH2 [mitochondria] + trans,cis-hexadeca-2,9-dienoyl-CoA [mitochondria]. (No3), encoded by Acadm.
- 6.825e-06 prot_P50544 [cytosol] + pmet_MA-R03250 [mitochondria] → FADH2 [mitochondria] + trans,cis-hexadeca-2,9-dienoyl-CoA [mitochondria]. (No4), encoded by Acadvl.
- 5.144e-05 prot_P51174 [cytosol] + pmet_MA-R03244 [mitochondria] → FADH2 [mitochondria] + trans,cis-octadeca-2,11-dienoyl-CoA [mitochondria]. (No2), encoded by Acadl.
- 7.7809e-06 prot_P45952 [cytosol] + pmet_MA-R03244 [mitochondria] → FADH2 [mitochondria] + trans,cis-octadeca-2,11-dienoyl-CoA [mitochondria]. (No3), encoded by Acadm.
- 6.825e-06 prot_P50544 [cytosol] + pmet_MA-R03244 [mitochondria] → FADH2 [mitochondria] + trans,cis-octadeca-2,11-dienoyl-CoA [mitochondria]. (No4), encoded by Acadvl.
- 5.144e-05 prot_P51174 [cytosol] + pmet_MA-R03240 [mitochondria] → FADH2 [mitochondria] + trans,cis-2,13-eicosadienoyl-CoA [mitochondria]. (No2), encoded by Acadl.
- 7.7809e-06 prot_P45952 [cytosol] + pmet_MA-R03240 [mitochondria] → FADH2 [mitochondria] + trans,cis-2,13-eicosadienoyl-CoA [mitochondria]. (No3), encoded by Acadm.
- 6.825e-06 prot_P50544 [cytosol] + pmet_MA-R03240 [mitochondria] → FADH2 [mitochondria] + trans,cis-2,13-eicosadienoyl-CoA [mitochondria]. (No4), encoded by Acadvl.

Genes: Acad9, Acadl, Acadm, Acadvl, Echs1, Ehhadh, Hadha, Hadh, Hsd17b10, Acaa2, Hadhb, Ech1, Eci1, Eci2